Peroxisome - Cycloclasticus sp. PY97N
KEGG pathway cyy04146
Organism: Cycloclasticus sp. PY97N (Prokaryotes > Bacteria > other Gammaproteobacteria > Cycloclasticus)
Derived from the reference map by orthology, which does not show that the pathway is active here.
Only part of this genome's gene assignments is listed here.
Class: Cellular Processes > Transport and catabolism

Peroxisomes are essential organelles that play a key role in redox signalling and lipid homeostasis. They contribute to many crucial metabolic processes such as fatty acid oxidation, biosynthesis of ether lipids and free radical detoxification. The biogenesis of peroxisomes starts with the early peroxins PEX3, PEX16 and PEX19 and proceeds via several steps. The import of membrane proteins into peroxisomes needs PEX19 for recognition, targeting and insertion via docking at PEX3. Matrix proteins in the cytosol are recognized by peroxisomal targeting signals (PTS) and transported to the docking complex at the peroxisomal membrane. Peroxisomes' deficiencies lead to severe and often fatal inherited peroxisomal disorders (PD). PDs are usually classified in two groups. The first group is disorders of peroxisome biogenesis which include Zellweger syndrome, and the second group is single peroxisomal enzyme deficiencies.

Genes
* CPC19_04720: long-chain fatty acid--CoA ligase [K01897; EC 6.2.1.3]
* CPC19_08545: Long-chain acyl-CoA synthetase [K01897; EC 6.2.1.3]
* CPC19_09205: long-chain-fatty-acid--CoA ligase [K01897; EC 6.2.1.3]
* CPC19_00650: superoxide dismutase [Fe] [K04564; EC 1.15.1.1]
